Lactobacillus acetotolerans strain BM-LA14527 (Tjmoutinho/Lactobacillus): Galactose metabolism
Organism: Lactobacillus acetotolerans
7 reactions and 7 genes.
The model file names no subsystems; reactions are grouped by the subsystem or pathway that their identifiers have in BiGG, VMH, KEGG or MetaCyc, so a group may be only a fragment of its pathway.

reaction | equation | compartment | EC | gene rule | PMID
rxn02316_c: UTP:D-Tagatose 6-phosphate 1-phosphotransferase | UTP + D-Tagatose 6-phosphate <-> UDP + H+ + D-Tagatose 1,6-biphosphate | cytosol | 2.7.1.11 | 1600_._6_._peg_._216 or 1600_._6_._peg_._217 | -
rxn02315_c: CTP:D-Tagatose 6-phosphate 1-phosphotransferase | CTP + D-Tagatose 6-phosphate <-> H+ + CDP + D-Tagatose 1,6-biphosphate | cytosol | 2.7.1.11 | 1600_._6_._peg_._216 or 1600_._6_._peg_._217 | -
rxn02314_c: ATP:D-tagatose-6-phosphate 1-phosphotransferase | ATP + D-Tagatose 6-phosphate <-> ADP + H+ + D-Tagatose 1,6-biphosphate | cytosol | 2.7.1.11, 2.7.1.144, 2.7.1.56 | 1600_._6_._peg_._1243 or 1600_._6_._peg_._507 or (1600_._6_._peg_._216 or 1600_._6_._peg_._217) | -
rxn02317_c: ITP:D-Tagatose 6-phosphate 1-phosphotransferase | ITP + D-Tagatose 6-phosphate <-> H+ + IDP + D-Tagatose 1,6-biphosphate | cytosol | 2.7.1.11 | 1600_._6_._peg_._216 or 1600_._6_._peg_._217 | -
rxn00214_c: UDPglucose 4-epimerase | UDP-glucose <-> UDP-galactose | cytosol | 5.1.3.2 | 1600_._6_._peg_._713 | -
rxn00355_c: UTP:alpha-D-galactose-1-phosphate uridylyltransferase | UTP + D-Galactose 1-phosphate <-> PPi + UDP-galactose | cytosol | 2.7.7.10 | 1600_._6_._peg_._432 | -
rxn00575_c: sucrose glucohydrolase | H2O + Sucrose -> D-Glucose + D-Fructose | cytosol | 3.2.1.10, 3.2.1.20, 3.2.1.48 | 1600_._6_._peg_._415 | -